beta-Lactam resistance - Wolbachia endosymbiont of Drosophila mauritiana
KEGG pathway wdm01501
Organism: Wolbachia endosymbiont of Drosophila mauritiana (Prokaryotes > Bacteria > Alphaproteobacteria > Wolbachia)
Genes are placed on KEGG's reference pathway by orthology. The organism may not use every step.
Class: Human Diseases > Drug resistance: antimicrobial

The beta-lactam antibiotics are the most widely used group of antibiotics, which exert their effect by interfering with the structural crosslinking of peptidoglycans in bacterial cell walls. Over the past decades, a rapid increase in the number of beta-lactam-resistant clinical isolates is observed. Bacterial resistance to beta-lactam antibiotics can be achieved by any of the following strategies: producing inactivating enzymes called beta-lactamases, altering the beta-lactam targets of penicillin-binding proteins (PBPs), reducing transport of beta-lactams into the periplasmic space via changes in porins, and using the mechanisms for exclusion of beta-lactams by way of efflux pumps. Resistance may result from intrinsic properties of organisms, through gene mutations, and through plasmid- and transposon-specified genes.

Interactions and regulation (reference wiring, genes placed by orthology):
  Key: -> activation, -| inhibition, => induced expression, =| repressed expression, --- binding, -+- dissociation, ..> indirect effect, -/- lost interaction, ... state change.
  beta-Lactam antibiotics -| EJB00_04995 [mrdA]; EJB00_05160 [tolC]

Genes:
  EJB00_05160: hypothetical protein [K12340]
  EJB00_04995: penicillin-binding protein [K05515; EC 3.4.16.4]
